Pathway: Biosynthesis of secondary metabolites - Turneriella parva (part 2 of 2)
KEGG pathway tpx01110
Organism: Turneriella parva (Prokaryotes > Bacteria > Spirochaetota > Turneriella)
The steps and any description are KEGG's general ones. This genome's genes are matched to them by orthology.

## Further reactions
  L-Arogenate <=> L-Phenylalanine. L-Arogenate <=> L-Phenylalanine + H2O + CO2 (R00691, EC 4.2.1.51). Catalysed by chorismate mutase / prephenate dehydratase: Turpa_3841.
  L-Glutamate + L-Cysteine => gamma-L-Glutamyl-L-cysteine. ATP + L-Glutamate + L-Cysteine <=> ADP + Orthophosphate + gamma-L-Glutamyl-L-cysteine (R00894, EC 6.3.2.2). Catalysed by glutamate---cysteine ligase: Turpa_3798.
  trans,trans-Farnesyl diphosphate <=> di-trans,poly-cis-Undecaprenyl diphosphate. trans,trans-Farnesyl diphosphate + 8 Isopentenyl diphosphate <=> di-trans,poly-cis-Undecaprenyl diphosphate + 8 Diphosphate (R06447, EC 2.5.1.31). Catalysed by undecaprenyl diphosphate synthase: Turpa_0467.
  trans,trans-Farnesyl diphosphate <=> all-trans-Octaprenyl diphosphate. trans,trans-Farnesyl diphosphate + 5 Isopentenyl diphosphate <=> all-trans-Octaprenyl diphosphate + 5 Diphosphate (R09248, EC 2.5.1.90). Catalysed by octaprenyl-diphosphate synthase: Turpa_0763.
  Acetyl-CoA <=> Malonyl-CoA. ATP + Acetyl-CoA + HCO3- <=> ADP + Orthophosphate + Malonyl-CoA (R00742, EC 6.4.1.2). Catalysed by acetyl-CoA carboxylase, biotin carboxylase subunit: Turpa_1779.
  Acetaldehyde <=> Acetate. Acetaldehyde + NAD+ + H2O <=> Acetate + NADH + H+ (R00710, EC 1.2.1.3). Catalysed by aldehyde dehydrogenase (NAD+): Turpa_0510, Turpa_2928.
  Acetate <=> Acetyl-CoA. ATP + Acetate + CoA <=> AMP + Diphosphate + Acetyl-CoA (R00235, EC 6.2.1.1). Catalysed by acetyl-CoA synthetase: Turpa_1897, Turpa_3038.
  cis-beta-D-Glucosyl-2-hydroxycinnamate <=> cis-2-Hydroxycinnamate. cis-beta-D-Glucosyl-2-hydroxycinnamate + H2O <=> cis-2-Hydroxycinnamate + D-Glucose (R04998, EC 3.2.1.21). Catalysed by beta-glucosidase: Turpa_0202, Turpa_1590, Turpa_3065.
  Malonyl-CoA <=> Dodecanoyl-[acyl-carrier protein]. Malonyl-CoA + Acetyl-CoA <=> Dodecanoyl-[acyl-carrier protein] (R11671). Catalysed by 3-oxoacyl-[acyl-carrier protein] reductase: Turpa_0148, Turpa_1688, Turpa_2755, Turpa_2779, Turpa_2841.
  L-Aspartate <=> Oxaloacetate. L-Aspartate + 2-Oxoglutarate <=> Oxaloacetate + L-Glutamate (R00355, EC 2.6.1.1). Catalysed by aspartate aminotransferase: Turpa_0113.
  Pyruvate <=> Phosphoenolpyruvate. ATP + Pyruvate <=> ADP + Phosphoenolpyruvate (R00200, EC 2.7.1.40). Catalysed by pyruvate kinase: Turpa_3109.
  Pyruvate <=> Acetyl-CoA. Pyruvate + CoA + NAD+ <=> Acetyl-CoA + CO2 + NADH + H+ (R00209, EC 1.2.1.104). Catalysed by pyruvate dehydrogenase E1 component subunit alpha: Turpa_3291; pyruvate dehydrogenase E1 component subunit beta: Turpa_1400; dihydrolipoyl dehydrogenase: Turpa_1162, Turpa_2440; pyruvate dehydrogenase E2 component (dihydrolipoyllysine-residue acetyltransferase): Turpa_2777.
  Pyruvate <=> Acetyl-CoA. 2 Reduced ferredoxin + Acetyl-CoA + CO2 + 2 H+ <=> 2 Oxidized ferredoxin + Pyruvate + CoA (R01196, EC 1.2.7.11). Catalysed by 2-oxoglutarate/2-oxoacid ferredoxin oxidoreductase subunit alpha: Turpa_2346; 2-oxoglutarate/2-oxoacid ferredoxin oxidoreductase subunit beta: Turpa_2347.
  Oxaloacetate <=> Phosphoenolpyruvate. GTP + Oxaloacetate <=> GDP + Phosphoenolpyruvate + CO2 (R00431, EC 4.1.1.32). Catalysed by phosphoenolpyruvate carboxykinase (GTP): Turpa_2824.
  Oxaloacetate <=> Phosphoenolpyruvate. ITP + Oxaloacetate <=> IDP + Phosphoenolpyruvate + CO2 (R00726, EC 4.1.1.32). Catalysed by phosphoenolpyruvate carboxykinase (GTP): Turpa_2824.
  4-Coumarate <=> 4-Hydroxystyrene. 4-Coumarate <=> 4-Hydroxystyrene + CO2 (R02952, EC 4.1.1.102). Catalysed by flavin prenyltransferase: Turpa_1205.
  Dopamine <=> 3,4-Dihydroxyphenylacetaldehyde. Dopamine + H2O + Oxygen <=> 3,4-Dihydroxyphenylacetaldehyde + Ammonia + Hydrogen peroxide (R04300, EC 1.4.3.4). Catalysed by monoamine oxidase: Turpa_0858.
  L-Tyrosine <=> 3-(4-Hydroxyphenyl)pyruvate. L-Tyrosine + 2-Oxoglutarate <=> 3-(4-Hydroxyphenyl)pyruvate + L-Glutamate (R00734, EC 2.6.1.1, 2.6.1.9). Catalysed by aspartate aminotransferase: Turpa_0113; histidinol-phosphate aminotransferase: Turpa_3993.
  Dimethylallyl diphosphate <=> tRNA containing 6-isopentenyladenosine. Dimethylallyl diphosphate + tRNA adenine <=> Diphosphate + tRNA containing 6-isopentenyladenosine (R01122, EC 2.5.1.75). Catalysed by tRNA dimethylallyltransferase: Turpa_3051.
  Dimethylallyl diphosphate <=> 1-Hydroxy-2-methyl-2-butenyl 4-diphosphate. Dimethylallyl diphosphate + 2 Oxidized ferredoxin + H2O <=> 1-Hydroxy-2-methyl-2-butenyl 4-diphosphate + 2 Reduced ferredoxin + 2 H+ (R08210, EC 1.17.7.4). Catalysed by 4-hydroxy-3-methylbut-2-en-1-yl diphosphate reductase: Turpa_3071.
  Dehypoxanthine futalosine <=> Cyclic dehypoxanthine futalosine. Dehypoxanthine futalosine + S-Adenosyl-L-methionine <=> Cyclic dehypoxanthine futalosine + 5'-Deoxyadenosine + L-Methionine (R08588, EC 1.21.98.1). Catalysed by cyclic dehypoxanthinyl futalosine synthase: Turpa_4151.
  Menaquinone <=> Menaquinol. Menaquinone + H+ + NADH <=> Menaquinol + NAD+ (R02964, EC 1.6.5.2). Catalysed by NAD(P)H dehydrogenase (quinone): Turpa_1020.
  Phylloquinol <=> Phylloquinone. Phylloquinone + NADH + H+ <=> Phylloquinol + NAD+ (R03816, EC 1.6.5.2). Catalysed by NAD(P)H dehydrogenase (quinone): Turpa_1020.
  2-Oxoglutarate <=> Succinyl-CoA. 2 Reduced ferredoxin + Succinyl-CoA + CO2 + 2 H+ <=> 2 Oxidized ferredoxin + 2-Oxoglutarate + CoA (R01197, EC 1.2.7.11, 1.2.7.3). Catalysed by 2-oxoglutarate/2-oxoacid ferredoxin oxidoreductase subunit alpha: Turpa_2346; 2-oxoglutarate/2-oxoacid ferredoxin oxidoreductase subunit beta: Turpa_2347.
  2-Oxoglutarate <=> Succinyl-CoA. 2-Oxoglutarate + CoA + NAD+ <=> Succinyl-CoA + CO2 + NADH + H+ (R08549, EC 1.2.1.105). Catalysed by 2-oxoglutarate dehydrogenase E1 component: Turpa_3951; dihydrolipoyl dehydrogenase: Turpa_1162, Turpa_2440; 2-oxoglutarate dehydrogenase E2 component (dihydrolipoamide succinyltransferase): Turpa_3189.
  L-Glutamate <=> 2-Oxoglutarate. 2 L-Glutamate + NADP+ <=> L-Glutamine + 2-Oxoglutarate + NADPH + H+ (R00114, EC 1.4.1.13). Catalysed by glutamate synthase (NADPH) small chain: Turpa_0899.
  L-Glutamate <=> L-Glutamyl 5-phosphate. ATP + L-Glutamate <=> ADP + L-Glutamyl 5-phosphate (R00239, EC 2.7.2.11). Catalysed by glutamate 5-kinase: Turpa_2202.
  L-Glutamate <=> N-Acetyl-L-glutamate. Acetyl-CoA + L-Glutamate <=> CoA + N-Acetyl-L-glutamate (R00259, EC 2.3.1.1). Catalysed by amino-acid N-acetyltransferase: Turpa_0805; glutamate N-acetyltransferase / amino-acid N-acetyltransferase: Turpa_1996.
  N-Acetyl-L-glutamate <=> N-Acetyl-L-glutamate 5-phosphate. ATP + N-Acetyl-L-glutamate <=> ADP + N-Acetyl-L-glutamate 5-phosphate (R02649, EC 2.7.2.8). Catalysed by acetylglutamate kinase: Turpa_2787.
  Uroporphyrinogen I <=> Coproporphyrinogen I. Uroporphyrinogen I <=> Coproporphyrinogen I + 4 CO2 (R04972, EC 4.1.1.37). Catalysed by uroporphyrinogen decarboxylase: Turpa_4130.
  Coproporphyrinogen III <=> Coproporphyrin III. Coproporphyrinogen III + 3 Oxygen <=> Coproporphyrin III + 3 Hydrogen peroxide (R04178, EC 1.3.3.15). Catalysed by protoporphyrinogen/coproporphyrinogen III oxidase: Turpa_1383.
  Heme <=> Heme O. Heme + H2O + trans,trans-Farnesyl diphosphate <=> Heme O + Diphosphate (R07411, EC 2.5.1.141). Catalysed by heme o synthase: Turpa_1698.
  Heme O <=> Heme A. Heme O + H2O + 2 Acceptor <=> Heme A + 2 Reduced acceptor (R07412, EC 1.17.99.9). Catalysed by heme a synthase: Turpa_2102, Turpa_3815.
  3-Phospho-D-glycerate <=> 3-Phospho-D-glyceroyl phosphate. ATP + 3-Phospho-D-glycerate <=> ADP + 3-Phospho-D-glyceroyl phosphate (R01512, EC 2.7.2.3). Catalysed by phosphoglycerate kinase: Turpa_3163.
  3-Phospho-D-glycerate <=> 3-Phosphonooxypyruvate. 3-Phospho-D-glycerate + NAD+ <=> 3-Phosphonooxypyruvate + NADH + H+ (R01513, EC 1.1.1.95). Catalysed by D-3-phosphoglycerate dehydrogenase / 2-oxoglutarate reductase: Turpa_2630.
  L-Serine <=> O-Phospho-L-serine. O-Phospho-L-serine + H2O <=> L-Serine + Orthophosphate (R00582, EC 3.1.3.3). Catalysed by phosphoserine phosphatase: Turpa_3082.
  O-Phospho-L-serine <=> 3-Phosphonooxypyruvate. O-Phospho-L-serine + 2-Oxoglutarate <=> 3-Phosphonooxypyruvate + L-Glutamate (R04173, EC 2.6.1.52). Catalysed by phosphoserine aminotransferase: Turpa_2065.
  L-Homocysteine <=> L-Methionine. 5-Methyltetrahydrofolate + L-Homocysteine <=> Tetrahydrofolate + L-Methionine (R00946, EC 2.1.1.13). Catalysed by 5-methyltetrahydrofolate--homocysteine methyltransferase: Turpa_2126.
  2-(2'-Methylthio)ethylmalic acid <=> 3-(2'-Methylthio)ethylmalic acid (R08620, EC 4.2.1.170). Catalysed by 3-isopropylmalate/(R)-2-methylmalate dehydratase large subunit: Turpa_3139.
  2-Oxo-5-methylthiopentanoic acid <=> Homomethionine. 2-Oxo-5-methylthiopentanoic acid + L-Amino acid <=> Homomethionine + 2-Oxo acid (R08622, EC 2.6.1.-). Catalysed by branched-chain amino acid aminotransferase: Turpa_2852.
  2-Phospho-D-glycerate <=> Phosphoenolpyruvate. 2-Phospho-D-glycerate <=> Phosphoenolpyruvate + H2O (R00658, EC 4.2.1.11). Catalysed by enolase 1/2/3: Turpa_2113.
  2-Phospho-D-glycerate <=> 3-Phospho-D-glycerate (R01518, EC 5.4.2.11). Catalysed by 2,3-bisphosphoglycerate-dependent phosphoglycerate mutase: Turpa_2252.
  Ammonia <=> L-Glutamine. L-Glutamine + H2O <=> L-Glutamate + Ammonia (R00256, EC 3.5.1.2, 6.3.5.5). Catalysed by carbamoyl-phosphate synthase large subunit: Turpa_0792; carbamoyl-phosphate synthase small subunit: Turpa_0512; phosphoribosylformylglycinamidine synthase subunit PurQ / glutaminase: Turpa_1537.
  L-Proline <=> (S)-1-Pyrroline-5-carboxylate. L-Proline + NAD+ <=> (S)-1-Pyrroline-5-carboxylate + NADH + H+ (R01248, EC 1.5.1.2). Catalysed by pyrroline-5-carboxylate reductase: Turpa_3019.
  L-Proline <=> (S)-1-Pyrroline-5-carboxylate. L-Proline + NADP+ <=> (S)-1-Pyrroline-5-carboxylate + NADPH + H+ (R01251, EC 1.5.1.2). Catalysed by pyrroline-5-carboxylate reductase: Turpa_3019.
  ATP + Glycerol <=> ADP + sn-Glycerol 3-phosphate (R00847, EC 2.7.1.30). Catalysed by glycerol kinase: Turpa_0016.
  Links D-Glyceraldehyde and D-Glycerate. D-Glyceraldehyde + NAD+ + H2O <=> D-Glycerate + NADH + H+ (R01752, EC 1.2.1.3). Catalysed by aldehyde dehydrogenase (NAD+): Turpa_0510, Turpa_2928.
  Links Triacylglycerol and 1,2-Diacyl-sn-glycerol. Triacylglycerol + H2O <=> 1,2-Diacyl-sn-glycerol + Fatty acid (R02250, EC 3.1.1.3). Catalysed by triacylglycerol lipase: Turpa_0271, Turpa_0370, Turpa_0475, Turpa_2187.
  CDP-diacylglycerol <=> Phosphatidylserine. CDP-diacylglycerol + L-Serine <=> CMP + Phosphatidylserine (R01800, EC 2.7.8.8). Catalysed by CDP-diacylglycerol---serine O-phosphatidyltransferase: Turpa_3655.
  Phosphatidylserine <=> Phosphatidylethanolamine. Phosphatidylserine <=> Phosphatidylethanolamine + CO2 (R02055, EC 4.1.1.65). Catalysed by phosphatidylserine decarboxylase: Turpa_3020.
  Phosphatidate <=> CDP-diacylglycerol. CTP + Phosphatidate <=> Diphosphate + CDP-diacylglycerol (R01799, EC 2.7.7.41). Catalysed by phosphatidate cytidylyltransferase: Turpa_2204.
  Phosphatidate <=> 1-Acyl-sn-glycerol 3-phosphate. Phosphatidate + CoA <=> 1-Acyl-sn-glycerol 3-phosphate + Acyl-CoA (R02241, EC 2.3.1.51). Catalysed by 1-acyl-sn-glycerol-3-phosphate acyltransferase: Turpa_0942, Turpa_1432, Turpa_3831.
  ADP <=> ATP. ATP + NDP <=> ADP + Nucleoside triphosphate (R00331, EC 2.7.4.6). Catalysed by nucleoside-diphosphate kinase: Turpa_1367.
  L-Glutamate 5-semialdehyde <=> L-Glutamyl 5-phosphate. L-Glutamate 5-semialdehyde + Orthophosphate + NADP+ <=> L-Glutamyl 5-phosphate + NADPH + H+ (R03313, EC 1.2.1.41). Catalysed by glutamate-5-semialdehyde dehydrogenase: Turpa_2728.
  N-Acetyl-L-glutamate 5-semialdehyde <=> N-Acetyl-L-glutamate 5-phosphate. N-Acetyl-L-glutamate 5-semialdehyde + Orthophosphate + NADP+ <=> N-Acetyl-L-glutamate 5-phosphate + NADPH + H+ (R03443, EC 1.2.1.38). Catalysed by N-acetyl-gamma-glutamyl-phosphate reductase: Turpa_3011.
  L-Ornithine <=> Putrescine. L-Ornithine <=> Putrescine + CO2 (R00670, EC 4.1.1.17). Catalysed by ornithine decarboxylase: Turpa_1261.
  S-Adenosylmethioninamine + Putrescine <=> Spermidine. S-Adenosylmethioninamine + Putrescine <=> 5'-Methylthioadenosine + Spermidine (R01920, EC 2.5.1.16). Catalysed by spermidine synthase: Turpa_0259, Turpa_0545, Turpa_1322.
  sn-Glycerol 3-phosphate <=> Glycerone phosphate. sn-Glycerol 3-phosphate + NAD+ <=> Glycerone phosphate + NADH + H+ (R00842, EC 1.1.1.94). Catalysed by glycerol-3-phosphate dehydrogenase (NAD(P)+): Turpa_2772.
  sn-Glycerol 3-phosphate <=> Glycerone phosphate. sn-Glycerol 3-phosphate + NADP+ <=> Glycerone phosphate + NADPH + H+ (R00844, EC 1.1.1.94). Catalysed by glycerol-3-phosphate dehydrogenase (NAD(P)+): Turpa_2772.
  sn-Glycerol 3-phosphate <=> Glycerone phosphate. sn-Glycerol 3-phosphate + FAD <=> Glycerone phosphate + FADH2 (R00848, EC 1.1.5.3). Catalysed by glycerol-3-phosphate dehydrogenase: Turpa_0204, Turpa_1078.
  sn-Glycerol 3-phosphate <=> 1-Acyl-sn-glycerol 3-phosphate. Acyl phosphate + sn-Glycerol 3-phosphate <=> 1-Acyl-sn-glycerol 3-phosphate + Orthophosphate (R12241, EC 2.3.1.275). Catalysed by acyl phosphate:glycerol-3-phosphate acyltransferase: Turpa_0167.
  D-Ribulose 5-phosphate <=> D-Xylulose 5-phosphate (R01529, EC 5.1.3.1). Catalysed by ribulose-phosphate 3-epimerase: Turpa_2914.
  2-Polyprenyl-6-methoxy-1,4-benzoquinone <=> 2-Polyprenyl-3-methyl-6-methoxy-1,4-benzoquinone. 2-Polyprenyl-6-methoxy-1,4-benzoquinone + S-Adenosyl-L-methionine <=> 2-Polyprenyl-3-methyl-6-methoxy-1,4-benzoquinone + S-Adenosyl-L-homocysteine (R08774). Catalysed by demethylmenaquinone methyltransferase / 2-methoxy-6-polyprenyl-1,4-benzoquinol methylase: Turpa_3649.
  D-Fructose 6-phosphate <=> D-Fructose 1,6-bisphosphate. ATP + D-Fructose 6-phosphate <=> ADP + D-Fructose 1,6-bisphosphate (R00756, EC 2.7.1.11). Catalysed by 6-phosphofructokinase 1: Turpa_0418, Turpa_0990.
  D-Fructose 1,6-bisphosphate <=> Glycerone phosphate + D-Glyceraldehyde 3-phosphate (R01068, EC 4.1.2.13). Catalysed by fructose-bisphosphate aldolase, class I: Turpa_0648.
  D-Glyceraldehyde 3-phosphate <=> Glycerone phosphate (R01015, EC 5.3.1.1). Catalysed by triosephosphate isomerase (TIM): Turpa_2230.
  D-Glyceraldehyde 3-phosphate <=> 3-Phospho-D-glyceroyl phosphate. D-Glyceraldehyde 3-phosphate + Orthophosphate + NAD+ <=> 3-Phospho-D-glyceroyl phosphate + NADH + H+ (R01061, EC 1.2.1.12). Catalysed by glyceraldehyde 3-phosphate dehydrogenase (phosphorylating): Turpa_0105.
  D-Glyceraldehyde 3-phosphate + D-Fructose 6-phosphate <=> D-Erythrose 4-phosphate + D-Xylulose 5-phosphate. D-Fructose 6-phosphate + D-Glyceraldehyde 3-phosphate <=> D-Erythrose 4-phosphate + D-Xylulose 5-phosphate (R01067, EC 2.2.1.1). Catalysed by transketolase: Turpa_3678, Turpa_4076.
  D-Glyceraldehyde 3-phosphate + Sedoheptulose 7-phosphate <=> D-Xylulose 5-phosphate + D-Ribose 5-phosphate. Sedoheptulose 7-phosphate + D-Glyceraldehyde 3-phosphate <=> D-Ribose 5-phosphate + D-Xylulose 5-phosphate (R01641, EC 2.2.1.1). Catalysed by transketolase: Turpa_3678, Turpa_4076.
  D-Ribose 5-phosphate <=> 5-Phospho-alpha-D-ribose 1-diphosphate. ATP + D-Ribose 5-phosphate <=> AMP + 5-Phospho-alpha-D-ribose 1-diphosphate (R01049, EC 2.7.6.1). Catalysed by ribose-phosphate pyrophosphokinase: Turpa_2711.
  D-Ribose 5-phosphate <=> D-Ribulose 5-phosphate (R01056, EC 5.3.1.6). Catalysed by ribose 5-phosphate isomerase B: Turpa_0115.
  D-Glyceraldehyde 3-phosphate + Sedoheptulose 7-phosphate <=> D-Erythrose 4-phosphate + D-Fructose 6-phosphate. Sedoheptulose 7-phosphate + D-Glyceraldehyde 3-phosphate <=> D-Erythrose 4-phosphate + D-Fructose 6-phosphate (R08575, EC 2.2.1.2). Catalysed by transaldolase: Turpa_1926.
  2-Oxoadipate <=> Glutaryl-CoA. 2-Oxoadipate + CoA + NAD+ <=> Glutaryl-CoA + CO2 + NADH + H+ (R01933, EC 1.2.1.-). Catalysed by dihydrolipoyl dehydrogenase: Turpa_1162, Turpa_2440; 2-oxoglutarate dehydrogenase E2 component (dihydrolipoamide succinyltransferase): Turpa_3189.
  Deacetylcephalosporin C <=> Cephalosporin C. Cephalosporin C + H2O <=> Deacetylcephalosporin C + Acetate (R03062, EC 3.1.1.41). Catalysed by cephalosporin-C deacetylase: Turpa_3720.
  Indole <=> L-Tryptophan. L-Serine + Indole <=> L-Tryptophan + H2O (R00674, EC 4.2.1.20). Catalysed by tryptophan synthase alpha chain: Turpa_0282; tryptophan synthase beta chain: Turpa_2626.
  S-Adenosyl-L-methionine <=> S-Adenosylmethioninamine. S-Adenosyl-L-methionine + H+ <=> S-Adenosylmethioninamine + CO2 (R00178, EC 4.1.1.50). Catalysed by S-adenosylmethionine decarboxylase: Turpa_1532.
  Prephenate <=> 3-(4-Hydroxyphenyl)pyruvate. Prephenate + NAD+ <=> 3-(4-Hydroxyphenyl)pyruvate + CO2 + NADH + H+ (R01728, EC 1.3.1.12). Catalysed by prephenate dehydrogenase: Turpa_3910.
  Isocitrate <=> Oxalosuccinate. Isocitrate + NADP+ <=> Oxalosuccinate + NADPH + H+ (R01899, EC 1.1.1.42). Catalysed by isocitrate dehydrogenase: Turpa_0399, Turpa_1214.
  Oxalosuccinate <=> 2-Oxoglutarate. Oxalosuccinate <=> 2-Oxoglutarate + CO2 (R00268, EC 1.1.1.42). Catalysed by isocitrate dehydrogenase: Turpa_0399, Turpa_1214.
  (S)-Malate <=> Oxaloacetate. (S)-Malate + Quinone <=> Oxaloacetate + Hydroquinone (R00361, EC 1.1.5.4). Catalysed by malate dehydrogenase (quinone): Turpa_3086.
  (S)-Malate <=> Fumarate. (S)-Malate <=> Fumarate + H2O (R01082, EC 4.2.1.2). Catalysed by fumarate hydratase, class I: Turpa_3779.
  D-Glucose 1-phosphate <=> alpha-D-Glucose 6-phosphate (R00959, EC 5.4.2.2). Catalysed by phosphoglucomutase: Turpa_2229, Turpa_3615.
  alpha-D-Glucose 6-phosphate <=> beta-D-Glucose 6-phosphate (R02739, EC 5.3.1.9). Catalysed by glucose-6-phosphate isomerase: Turpa_3079.
  alpha-D-Glucose 6-phosphate <=> beta-D-Fructose 6-phosphate (R02740, EC 5.3.1.9). Catalysed by glucose-6-phosphate isomerase: Turpa_3079.
  alpha-D-Glucose 6-phosphate <=> D-Fructose 6-phosphate (R13199, EC 5.3.1.9). Catalysed by glucose-6-phosphate isomerase: Turpa_3079.
  D-Glucose 1-phosphate <=> D-Glucose 6-phosphate (R08639, EC 5.4.2.2). Catalysed by phosphoglucomutase: Turpa_2229, Turpa_3615.
  D-Glucose 6-phosphate <=> D-Glucose. ATP + D-Glucose <=> ADP + D-Glucose 6-phosphate (R00299, EC 2.7.1.2). Catalysed by glucokinase: Turpa_1588, Turpa_3224.
  D-Glucose 6-phosphate <=> D-Fructose 6-phosphate (R00771, EC 5.3.1.9). Catalysed by glucose-6-phosphate isomerase: Turpa_3079.
  Starch <=> D-Glucose 1-phosphate. Starch + Orthophosphate <=> Amylose + D-Glucose 1-phosphate (R02111, EC 2.4.1.1). Catalysed by glycogen phosphorylase: Turpa_0736; pullulanase: Turpa_0725.
  L-Homoserine <=> O-Succinyl-L-homoserine. Succinyl-CoA + L-Homoserine <=> CoA + O-Succinyl-L-homoserine (R01777, EC 2.3.1.46). Catalysed by homoserine O-acetyltransferase/O-succinyltransferase: Turpa_0662.
  O-Succinyl-L-homoserine <=> Succinate + L-Cystathionine. O-Succinyl-L-homoserine + L-Cysteine <=> L-Cystathionine + Succinate (R03260, EC 2.5.1.48). Catalysed by cystathionine gamma-synthase: Turpa_0097.
  Succinate <=> Succinyl-CoA. ATP + Succinate + CoA <=> ADP + Orthophosphate + Succinyl-CoA (R00405, EC 6.2.1.5). Catalysed by succinyl-CoA synthetase alpha subunit: Turpa_1402; succinyl-CoA synthetase beta subunit: Turpa_1371.
  Succinate <=> Fumarate. Quinone + Succinate <=> Hydroquinone + Fumarate (R02164, EC 1.3.5.1). Catalysed by succinate dehydrogenase flavoprotein subunit: Turpa_0274; succinate dehydrogenase iron-sulfur subunit: Turpa_3009.
  Penicillin <=> 6-Aminopenicillanate. Penicillin + H2O <=> Carboxylate + 6-Aminopenicillanate (R02170, EC 3.5.1.11). Catalysed by penicillin G amidase: Turpa_1109.
  Fe-coproporphyrin III <=> Coproporphyrin III. Fe-coproporphyrin III + 2 H+ <=> Coproporphyrin III + Fe2+ (R11329, EC 4.99.1.9). Catalysed by protoporphyrin/coproporphyrin ferrochelatase: Turpa_2064.
  Aminofructose 6-phosphate <=> Iminoerythrose 4-phosphate. Aminofructose 6-phosphate + D-Ribose 5-phosphate <=> Iminoerythrose 4-phosphate + Sedoheptulose 7-phosphate (R06590, EC 2.2.1.1). Catalysed by transketolase: Turpa_3678, Turpa_4076.
  AMP <=> ADP. ATP + AMP <=> 2 ADP (R00127, EC 2.7.4.3). Catalysed by adenylate kinase: Turpa_2570.
  IMP <=> 1-(5'-Phosphoribosyl)-5-formamido-4-imidazolecarboxamide. IMP + H2O <=> 1-(5'-Phosphoribosyl)-5-formamido-4-imidazolecarboxamide (R01127, EC 3.5.4.10). Catalysed by phosphoribosylaminoimidazolecarboxamide formyltransferase / IMP cyclohydrolase: Turpa_4133.
  IMP <=> Xanthosine 5'-phosphate. IMP + NAD+ + H2O <=> Xanthosine 5'-phosphate + NADH + H+ (R01130, EC 1.1.1.205). Catalysed by IMP dehydrogenase: Turpa_1518.
  Xanthosine 5'-phosphate <=> Xanthine. Xanthosine 5'-phosphate + Diphosphate <=> Xanthine + 5-Phospho-alpha-D-ribose 1-diphosphate (R02142, EC 2.4.2.8). Catalysed by hypoxanthine phosphoribosyltransferase: Turpa_3184.
  Xanthosine 5'-phosphate <=> Xanthosine. Xanthosine 5'-phosphate + H2O <=> Xanthosine + Orthophosphate (R02719, EC 3.1.3.5). Catalysed by 5'/3'-nucleotidase: Turpa_2931.
  Xanthosine <=> Xanthine. Xanthosine + Orthophosphate <=> Xanthine + alpha-D-Ribose 1-phosphate (R02297, EC 2.4.2.1). Catalysed by purine-nucleoside phosphorylase: Turpa_3923; purine/pyrimidine-nucleoside phosphorylase: Turpa_2867.
  L-Asparagine <=> L-Aspartate. L-Asparagine + H2O <=> L-Aspartate + Ammonia (R00485, EC 3.5.1.1). Catalysed by L-asparaginase: Turpa_0981.
  Sulfate <=> Adenylyl sulfate. ATP + Sulfate <=> Diphosphate + Adenylyl sulfate (R00529, EC 2.7.7.4). Catalysed by sulfate adenylyltransferase subunit 1: Turpa_3806; sulfate adenylyltransferase subunit 2: Turpa_3805.
  L-Asparagine <=> L-Aspartate. ATP + L-Aspartate + L-Glutamine + H2O <=> AMP + Diphosphate + L-Asparagine + L-Glutamate (R00578, EC 6.3.5.4). Catalysed by asparagine synthase (glutamine-hydrolysing): Turpa_0317, Turpa_0324.
  5-Phosphoribosylamine <=> 5-Phospho-alpha-D-ribose 1-diphosphate. 5-Phosphoribosylamine + Diphosphate + L-Glutamate <=> L-Glutamine + 5-Phospho-alpha-D-ribose 1-diphosphate + H2O (R01072, EC 2.4.2.14). Catalysed by amidophosphoribosyltransferase: Turpa_0216.
  L-Leucine <=> 4-Methyl-2-oxopentanoate. L-Leucine + 2-Oxoglutarate <=> 4-Methyl-2-oxopentanoate + L-Glutamate (R01090, EC 2.6.1.42). Catalysed by branched-chain amino acid aminotransferase: Turpa_2852.
  Butanoyl-CoA <=> Crotonoyl-CoA. Butanoyl-CoA + FAD <=> FADH2 + Crotonoyl-CoA (R01175, EC 1.3.8.7). Catalysed by acyl-CoA dehydrogenase: Turpa_1412, Turpa_1656.
  alpha-D-Glucose <=> beta-D-Glucose (R01602, EC 5.1.3.3). Catalysed by aldose 1-epimerase: Turpa_1707.
  beta-D-Glucose <=> beta-D-Glucose 6-phosphate. ATP + beta-D-Glucose <=> ADP + beta-D-Glucose 6-phosphate (R01600, EC 2.7.1.2). Catalysed by glucokinase: Turpa_1588, Turpa_3224.
  Apo-[acyl-carrier protein] <=> Acyl-carrier protein. CoA + Apo-[acyl-carrier protein] <=> Adenosine 3',5'-bisphosphate + Acyl-carrier protein (R01625, EC 2.7.8.7). Catalysed by holo-[acyl-carrier protein] synthase: Turpa_2579.
  alpha-D-Glucose <=> alpha-D-Glucose 6-phosphate. ATP + alpha-D-Glucose <=> ADP + alpha-D-Glucose 6-phosphate (R01786, EC 2.7.1.2). Catalysed by glucokinase: Turpa_1588, Turpa_3224.
  N-Acetylornithine <=> N-Acetyl-L-glutamate 5-semialdehyde. N-Acetylornithine + 2-Oxoglutarate <=> N-Acetyl-L-glutamate 5-semialdehyde + L-Glutamate (R02283, EC 2.6.1.11). Catalysed by acetylornithine/N-succinyldiaminopimelate aminotransferase: Turpa_3884.
  Prunasin <=> Mandelonitrile. Prunasin + H2O <=> Mandelonitrile + D-Glucose (R02558, EC 3.2.1.21). Catalysed by beta-glucosidase: Turpa_0202, Turpa_1590, Turpa_3065.
  Prunasin <=> Amygdalin. Prunasin + D-Glucose <=> Amygdalin + H2O (R02985, EC 3.2.1.21). Catalysed by beta-glucosidase: Turpa_0202, Turpa_1590, Turpa_3065.
  (S)-3-Hydroxybutanoyl-CoA <=> Crotonoyl-CoA. (S)-3-Hydroxybutanoyl-CoA <=> Crotonoyl-CoA + H2O (R03026, EC 4.2.1.150). Catalysed by short-chain-enoyl-CoA hydratase: Turpa_1092, Turpa_1225, Turpa_1670, Turpa_4152.
  (S)-2-Methylbutanoyl-CoA <=> 2-Methylbut-2-enoyl-CoA. (S)-2-Methylbutanoyl-CoA + Acceptor <=> 2-Methylbut-2-enoyl-CoA + Reduced acceptor (R03172, EC 1.3.8.7). Catalysed by acyl-CoA dehydrogenase: Turpa_1412, Turpa_1656.
  5-Phosphoribosylamine <=> 5'-Phosphoribosylglycinamide. ATP + 5-Phosphoribosylamine + Glycine <=> ADP + Orthophosphate + 5'-Phosphoribosylglycinamide (R04144, EC 6.3.4.13). Catalysed by phosphoribosylamine---glycine ligase: Turpa_2899.
  5'-Phosphoribosylglycinamide <=> 5'-Phosphoribosyl-N-formylglycinamide. 10-Formyltetrahydrofolate + 5'-Phosphoribosylglycinamide <=> Tetrahydrofolate + 5'-Phosphoribosyl-N-formylglycinamide (R04325, EC 2.1.2.2). Catalysed by phosphoribosylglycinamide formyltransferase 1: Turpa_3287.
  5'-Phosphoribosyl-N-formylglycinamide <=> 2-(Formamido)-N1-(5'-phosphoribosyl)acetamidine. ATP + 5'-Phosphoribosyl-N-formylglycinamide + L-Glutamine + H2O <=> ADP + Orthophosphate + 2-(Formamido)-N1-(5'-phosphoribosyl)acetamidine + L-Glutamate (R04463, EC 6.3.5.3). Catalysed by phosphoribosylformylglycinamidine synthase subunit PurS: Turpa_1536; phosphoribosylformylglycinamidine synthase subunit PurQ / glutaminase: Turpa_1537; phosphoribosylformylglycinamidine synthase subunit PurL: Turpa_0156.
  2-(Formamido)-N1-(5'-phosphoribosyl)acetamidine <=> Aminoimidazole ribotide. ATP + 2-(Formamido)-N1-(5'-phosphoribosyl)acetamidine <=> ADP + Orthophosphate + Aminoimidazole ribotide (R04208, EC 6.3.3.1). Catalysed by phosphoribosylformylglycinamidine cyclo-ligase: Turpa_1280.
  Aminoimidazole ribotide <=> 5-Carboxyamino-1-(5-phospho-D-ribosyl)imidazole. ATP + Aminoimidazole ribotide + HCO3- <=> ADP + Orthophosphate + 5-Carboxyamino-1-(5-phospho-D-ribosyl)imidazole (R07404, EC 6.3.4.18). Catalysed by 5-(carboxyamino)imidazole ribonucleotide synthase: Turpa_2286.
  5-Carboxyamino-1-(5-phospho-D-ribosyl)imidazole <=> 1-(5-Phospho-D-ribosyl)-5-amino-4-imidazolecarboxylate (R07405, EC 5.4.99.18). Catalysed by 5-(carboxyamino)imidazole ribonucleotide mutase: Turpa_2284.
  1-(5-Phospho-D-ribosyl)-5-amino-4-imidazolecarboxylate <=> 1-(5'-Phosphoribosyl)-5-amino-4-(N-succinocarboxamide)-imidazole. ATP + 1-(5-Phospho-D-ribosyl)-5-amino-4-imidazolecarboxylate + L-Aspartate <=> ADP + Orthophosphate + 1-(5'-Phosphoribosyl)-5-amino-4-(N-succinocarboxamide)-imidazole (R04591, EC 6.3.2.6). Catalysed by phosphoribosylaminoimidazole-succinocarboxamide synthase: Turpa_1535.
  1-(5'-Phosphoribosyl)-5-amino-4-(N-succinocarboxamide)-imidazole <=> 1-(5'-Phosphoribosyl)-5-amino-4-imidazolecarboxamide. 1-(5'-Phosphoribosyl)-5-amino-4-(N-succinocarboxamide)-imidazole <=> Fumarate + 1-(5'-Phosphoribosyl)-5-amino-4-imidazolecarboxamide (R04559, EC 4.3.2.2). Catalysed by adenylosuccinate lyase: Turpa_0658.
  1-(5'-Phosphoribosyl)-5-amino-4-imidazolecarboxamide <=> 1-(5'-Phosphoribosyl)-5-formamido-4-imidazolecarboxamide. 10-Formyltetrahydrofolate + 1-(5'-Phosphoribosyl)-5-amino-4-imidazolecarboxamide <=> Tetrahydrofolate + 1-(5'-Phosphoribosyl)-5-formamido-4-imidazolecarboxamide (R04560, EC 2.1.2.3). Catalysed by phosphoribosylaminoimidazolecarboxamide formyltransferase / IMP cyclohydrolase: Turpa_4133.
  5'-Phosphoribosylglycinamide <=> 5'-Phosphoribosyl-N-formylglycinamide. Formate + ATP + 5'-Phosphoribosylglycinamide <=> ADP + Orthophosphate + 5'-Phosphoribosyl-N-formylglycinamide (R06974, EC 6.3.1.21). Catalysed by phosphoribosylglycinamide formyltransferase 2: Turpa_0261.
  2-Octaprenyl-6-methoxy-1,4-benzoquinone <=> 2-Octaprenyl-3-methyl-6-methoxy-1,4-benzoquinone. 2-Octaprenyl-6-methoxy-1,4-benzoquinone + S-Adenosyl-L-methionine <=> 2-Octaprenyl-3-methyl-6-methoxy-1,4-benzoquinone + S-Adenosyl-L-homocysteine (R04990). Catalysed by demethylmenaquinone methyltransferase / 2-methoxy-6-polyprenyl-1,4-benzoquinol methylase: Turpa_3649.
  Lathosterol <=> 7-Dehydrocholesterol. Lathosterol + 2 Ferrocytochrome b5 + Oxygen + 2 H+ <=> 7-Dehydrocholesterol + 2 Ferricytochrome b5 + 2 H2O (R07215, EC 1.14.19.20). Catalysed by Delta7-sterol 5-desaturase: Turpa_3776.
  Sucrose <=> D-Fructose. Sucrose + H2O <=> D-Fructose + D-Glucose (R00801, EC 3.2.1.20). Catalysed by alpha-glucosidase: Turpa_1111, Turpa_1130.
  UDP-glucose <=> alpha,alpha'-Trehalose 6-phosphate. UDP-glucose + alpha-D-Glucose 6-phosphate <=> UDP + alpha,alpha'-Trehalose 6-phosphate (R02737, EC 2.4.1.15). Catalysed by trehalose 6-phosphate synthase/phosphatase: Turpa_0388.
  alpha,alpha'-Trehalose 6-phosphate <=> alpha,alpha-Trehalose. alpha,alpha'-Trehalose 6-phosphate + H2O <=> alpha,alpha-Trehalose + Orthophosphate (R02778, EC 3.1.3.12). Catalysed by trehalose 6-phosphate synthase/phosphatase: Turpa_0388.
  Episterol + 2 Ferrocytochrome b5 + Oxygen + 2 H+ <=> 5,7,24(28)-Ergostatrienol + 2 Ferricytochrome b5 + 2 H2O (R07505). Catalysed by Delta7-sterol 5-desaturase: Turpa_3776.
  Enzyme N6-(dihydrolipoyl)lysine + NAD+ <=> Enzyme N6-(lipoyl)lysine + NADH + H+ (R07618, EC 1.8.1.4). Catalysed by dihydrolipoyl dehydrogenase: Turpa_1162, Turpa_2440.

## Other genes on the map
  Turpa_1824: pyruvate phosphate dikinase [K01006; EC 2.7.9.1]
  Turpa_2648: phosphate:acyl-(acyl carrier protein) acyltransferase [K03621; EC 2.3.1.274]

## Modules complete in this genome
  Valine/isoleucine biosynthesis, pyruvate => valine / 2-oxobutanoate => isoleucine (M00019)
  Cysteine biosynthesis, serine => cysteine (M00021)
  Tryptophan biosynthesis, chorismate => tryptophan (M00023)
  Histidine biosynthesis, PRPP => histidine (M00026)
  Pantothenate biosynthesis, valine/L-aspartate => pantothenate (M00119)
  Threonine biosynthesis, aspartate => homoserine => threonine (M00018)
  Leucine biosynthesis, 2-oxoisovalerate => 2-oxoisocaproate (M00432)
  dTDP-L-Rha biosynthesis, Glc-1P => dTDP-L-Rha (M00793)
